PRPP Biosynthesis (SMP0436364)

Organism: Escherichia coli O127:H6 str. E2348/69
Category: Metabolite Pathway / Metabolic
Propagated by homology from SMP0000926

Description
The biosynthesis of phosphoribosyl pyrophosphate begins as a product of the pentose phosphate and D-ribose 5-phosphate interaction. When catalyzed with a phosphopentomutase, the product is a ribose 1-phosphate. Ribose 1-phosphate can interact spontaneously with ATP resulting in a release of hydrogen ion, ADP and a ribose 1,5-biphosphate. Ribose 1,5-biphosphate is then phosphorylated through a ribose 1,5-bisphosphokinase resulting in the release of ADP and phosphoribosyl pyrophosphate. Phosphoribosyl pyrophosphate will then participate in the purine nucleotides de novo biosynthesis pathway. Alternatively pentose phosphate and D-ribose 5-phosphate's interaction can be phosphorylated through an ATP driven ribose-phosphate diphosphokinase resulting in a release of a hydrogen ion, an AMP and a phosphoribosyl pyrophosphate which will again participate in the purine nucleotides de novo biosynthesis pathway.